Nicotinate and nicotinamide metabolism - Brucella suis bv. 2 Bs364CITA
KEGG pathway bsuc00760
Organism: Brucella suis bv. 2 Bs364CITA (Prokaryotes > Bacteria > Alphaproteobacteria > Brucella)
Projected from a reference pathway through KEGG orthologs, so not all of it need apply to this organism.
Class: Metabolism > Metabolism of cofactors and vitamins

[Reactions]
Nicotinate D-ribonucleotide <=> Deamino-NAD+. ATP + Nicotinate D-ribonucleotide <=> Diphosphate + Deamino-NAD+ (R03005, EC 2.7.7.18). Catalysed by nicotinate-nucleotide adenylyltransferase: BSSP2_II1285.
Deamino-NAD+ => NAD+. ATP + Deamino-NAD+ + Ammonia <=> AMP + Diphosphate + NAD+ (R00189, EC 6.3.1.5). Catalysed by NAD+ synthase: nadE (BSSP2_I1029).
Succinate semialdehyde => Succinate. Succinate semialdehyde + NAD+ + H2O <=> Succinate + NADH + H+ (R00713, EC 1.2.1.16). Catalysed by succinate-semialdehyde dehydrogenase / glutarate-semialdehyde dehydrogenase: BSSP2_II0358, BSSP2_II1039, BSSP2_II1091.
Succinate semialdehyde => Succinate. Succinate semialdehyde + NADP+ + H2O <=> Succinate + NADPH + H+ (R00714, EC 1.2.1.16, 1.2.1.79). Catalysed by succinate-semialdehyde dehydrogenase / glutarate-semialdehyde dehydrogenase: BSSP2_II0358, BSSP2_II1039, BSSP2_II1091.
Nicotinate D-ribonucleotide <=> Nicotinate. Nicotinate D-ribonucleotide + Diphosphate + ADP + Orthophosphate <=> Nicotinate + 5-Phospho-alpha-D-ribose 1-diphosphate + ATP + H2O + H+ (R01724, EC 6.3.4.21). Catalysed by nicotinate phosphoribosyltransferase: pncB (BSSP2_I0110).
Nicotinate D-ribonucleotide => Nicotinate D-ribonucleoside. Nicotinate D-ribonucleotide + H2O <=> Nicotinate D-ribonucleoside + Orthophosphate (R03346, EC 3.1.3.5). Catalysed by 5'/3'-nucleotidase: surE (BSSP2_I0894).
Deamino-NAD+ => Nicotinate D-ribonucleotide. Deamino-NAD+ + H2O <=> AMP + Nicotinate D-ribonucleotide (R03004, EC 3.6.1.22, 3.6.1.9). Catalysed by NAD+ diphosphatase: BSSP2_I0031; nucleoside triphosphate diphosphatase: BSSP2_I1085, BSSP2_I1086.
Nicotinamide => Nicotinate. Nicotinamide + H2O <=> Nicotinate + Ammonia (R01268, EC 3.5.1.19). Catalysed by nicotinamidase/pyrazinamidase: BSSP2_I1486.
NAD+ => Nicotinamide D-ribonucleotide. NAD+ + H2O <=> AMP + Nicotinamide D-ribonucleotide (R00103, EC 3.6.1.22, 3.6.1.9). Catalysed by NAD+ diphosphatase: BSSP2_I0031; nucleoside triphosphate diphosphatase: BSSP2_I1085, BSSP2_I1086.
Nicotinamide D-ribonucleotide <=> NAD+. ATP + Nicotinamide D-ribonucleotide <=> Diphosphate + NAD+ (R00137, EC 2.7.7.18). Catalysed by nicotinate-nucleotide adenylyltransferase: BSSP2_II1285.
NAD+ => NADP+. ATP + NAD+ <=> ADP + NADP+ (R00104, EC 2.7.1.23). Catalysed by NAD+ kinase: ppnK (BSSP2_I0953).
NAD+ <=> NADP+. NADPH + NAD+ + H+ <=> NADP+ + NADH + H+ (R13176, EC 7.1.1.1). Catalysed by proton-translocating NAD(P)+ transhydrogenase subunit alpha: BSSP2_II0931, BSSP2_II0932; proton-translocating NAD(P)+ transhydrogenase subunit beta: BSSP2_II0930.
Nicotinamide D-ribonucleotide => Nicotinate D-ribonucleotide. Nicotinamide D-ribonucleotide + H2O <=> Nicotinate D-ribonucleotide + Ammonia (R02322, EC 3.5.1.42). Catalysed by nicotinamide-nucleotide amidase: C-terminal domain of CinA type S (BSSP2_I1141).
Nicotinamide D-ribonucleotide => Nicotinamide-beta-riboside. Nicotinamide D-ribonucleotide + H2O <=> Nicotinamide-beta-riboside + Orthophosphate (R02323, EC 3.1.3.5). Catalysed by 5'/3'-nucleotidase: surE.

[Compounds on the reference map, across all species]
NAD+; NADP+; Pyruvate; Succinate; L-Aspartate; Glycerone phosphate; Fumarate; Nicotinamide; Propanoate; Succinate semialdehyde; Nicotinate; 4-Aminobutanoate; Nicotinamide D-ribonucleotide; Nicotine; Deamino-NAD+; 2,3-Dimethylmaleate; 6-Hydroxynicotinate; (S)-6-Hydroxynicotine; 2,5-Dihydroxypyridine; Nicotinate D-ribonucleotide; 6-Hydroxypseudooxynicotine; Maleic acid; Maleamate; Methylitaconate; 1-Methylnicotinamide; 2-Methyleneglutarate; (R)-6-Hydroxynicotine; 2,6-Dihydroxypyridine; Nicotinamide-beta-riboside; 2,3,6-Trihydroxypyridine; (2R,3S)-2,3-Dimethylmalate; Quinolinate; 6-Oxo-1,4,5,6-tetrahydronicotinate; Nicotinurate; Iminoaspartate; Nicotinate D-ribonucleoside; N1-Methyl-2-pyridone-5-carboxamide; N1-Methyl-4-pyridone-5-carboxamide; 1-Methylpyrrolinium; 2,6-Dihydroxynicotinate; 2,6-Dihydroxypseudooxynicotine; 4-Methylaminobutyrate; 2,6-Dihydroxy-N-methylmyosmine; Blue pigment; 2-Formylglutarate; (R)-Nicotine; (S)-2-(Hydroxymethyl)glutarate; N-Formylmaleamic acid; 4-Oxo-1-(3-pyridyl)-1-butanone; 3-Succinoylpyridine; 6-Hydroxy-3-succinoylpyridine; Pseudooxynicotine; 3,3'-Bipyridine-2,2',5,5',6,6'-hexol; 5-(N-Methyl-4,5-dihydro-1H-pyrrol-2-yl)pyridin-2-ol; N-Methylmyosmine

[Related pathways]
Citrate cycle (TCA cycle); Alanine, aspartate and glutamate metabolism; Tryptophan metabolism; Pyruvate metabolism; C5-Branched dibasic acid metabolism
